One subsystem of Streptomyces_YR139_pacbio.gbk_genome_proteins_newids (pranjan77/syncom_tests), a genome-scale metabolic model of an organism or community that the file does not name: 3 reactions and 1 gene.
The model file names no subsystems; reactions are grouped by the subsystem or pathway that their identifiers have in BiGG, VMH, KEGG or MetaCyc, so a group may be only a fragment of its pathway.

- DAMP + DATP ⇌ 2 DADP in the cytosol. Adenylate kinase (d form), encoded by Streptomyces_YR139_pacbio_PROKKA_04494. MetaNetX MNXR95454.
- CMP + CTP ⇌ 2 CDP in the cytosol. Adenylate kinase, no gene assigned. MetaNetX MNXR96876.
- CTP + DCMP ⇌ CDP + DCDP in the cytosol. Adenylate kinase, no gene assigned. MetaNetX MNXR97054.

Subsystem: Nucleotides